Pathway: Cationic antimicrobial peptide (CAMP) resistance - Bartonella sp. WD16.2
KEGG pathway barw01503
Organism: Bartonella sp. WD16.2 (Prokaryotes > Bacteria > Alphaproteobacteria > Bartonella)
Derived from the reference map by orthology, which does not show that the pathway is active here.
Class: Human Diseases > Drug resistance: antimicrobial

Cationic antimicrobial peptides (CAMPs) play an important role in host defense against microbial infection and are key components of the innate immune response. These are found among all classes of life ranging from prokaryotes to humans. In addition to the natural peptides, thousands of synthetic variants have been produced. CAMPs weaken the integrity of the bacterial inner and outer membranes and subsequently kill bacterial cells. On the other hand, bacteria have developed a number of mechanisms against CAMPs. These resistance mechanisms include decreased affinity to CAMPs by substitution of anionic cell surface constituents with cationic molecules; biosynthesis and crosslinking of cell envelope components; external trapping mechanisms that bind or neutralize the CAMPs by direct secretion of proteins, or the release of CAMPs binding molecules from the host cell surface; membrane efflux pumps; and production of peptidases.

[Interactions and regulation (reference wiring, genes placed by orthology)]
BWD162_004420 [lpxA] activates KDO2-lipid A.

[Genes]
BWD162_007020: N-acetylmuramoyl-L-alanine amidase [K01448; EC 3.5.1.28]
BWD162_008980: serine protease Do [K04771; EC 3.4.21.107]
BWD162_002860: serine protease Do [K04771; EC 3.4.21.107]
BWD162_008580: outer membrane protein [K12340]
BWD162_004420: UDP-N-acetylglucosamine acyltransferase [K00677; EC 2.3.1.129]
